Alternate Carbon and Nitrogen source, Nucleotide Metabolism in an organism or community that the file does not name
Subsystem of SRR9220598.asm1 (Gibbons-Lab/2021_microbiome_course_data), a genome-scale metabolic model of an organism or community that the file does not name. It holds 5 reactions and 3 genes.
The model file names no subsystems; reactions are grouped by the subsystem or pathway that their identifiers have in BiGG, VMH, KEGG or MetaCyc, so a group may be only a fragment of its pathway.

1. Beta ureidopropionase
   3-Ureidoisobutyrate + H2O + 2 H+ -> L-3-Amino-isobutanoate + CO2 + Ammonium  (cytosol)

2. Urate oxidase, EC 1.7.3.3
   H2O + O2 + Urate -> 5-Hydroxyisourate + Hydrogen peroxide + H+  (cytosol)
   Genes: k141_123_27

3. Hydroxyisourate hydrolase, EC 3.5.2.17
   5-Hydroxyisourate + H2O <-> 5-Hydroxy-2-oxo-4-ureido-2,5-dihydro-1H-imidazole-5-carboxylate  (cytosol)
   Genes: k141_159_165 or k141_159_499

4. 2 oxo 4 hydroxy 4 carboxy 5 ureidoimidazoline decarboxylase  alltn R producing
   5-Hydroxy-2-oxo-4-ureido-2,5-dihydro-1H-imidazole-5-carboxylate + H+ -> Allantoin + CO2  (cytosol)
   Genes: none (spontaneous)

5. Allantoin racemase
   Allantoin (alltn__R_c) <-> Allantoin (alltn_c)  (cytosol)

Genes: k141_159_165, k141_159_499, k141_123_27